Pathway: Lysine degradation - Streptococcus pyogenes M1 476 (serotype M1)
KEGG pathway spym00310
Organism: Streptococcus pyogenes M1 476 (serotype M1) (Prokaryotes > Bacteria > Bacilli > Streptococcus)
Derived from the reference map by orthology, which does not show that the pathway is active here.
Class: Metabolism > Amino acid metabolism

## Reactions
* 5-Oxopentanoate <=> Glutarate. 5-Oxopentanoate + NAD+ + H2O <=> Glutarate + NADH + H+ (R02401, EC 1.2.1.20). Catalysed by succinate-semialdehyde dehydrogenase / glutarate-semialdehyde dehydrogenase: gabD (M1GAS476_0850).
* Acetoacetyl-CoA => Acetyl-CoA. 2 Acetyl-CoA <=> CoA + Acetoacetyl-CoA (R00238, EC 2.3.1.9). Catalysed by acetyl-CoA C-acetyltransferase: M1GAS476_0489, atoB (M1GAS476_1422).
* Enzyme N6-(dihydrolipoyl)lysine => Enzyme N6-(lipoyl)lysine. Enzyme N6-(dihydrolipoyl)lysine + NAD+ <=> Enzyme N6-(lipoyl)lysine + NADH + H+ (R07618, EC 1.8.1.4). Catalysed by dihydrolipoyl dehydrogenase: acoL (M1GAS476_0818).
* Acetoacetate + Butanoyl-CoA => Acetoacetyl-CoA. Butanoyl-CoA + Acetoacetate <=> Butanoic acid + Acetoacetyl-CoA (R01365, EC 2.8.3.9). Catalysed by acetate CoA/acetoacetate CoA-transferase alpha subunit: atoD.1 (M1GAS476_1423); acetate CoA/acetoacetate CoA-transferase beta subunit: M1GAS476_0159, atoA (M1GAS476_1424).

## Compounds on the reference map, across all species
Acetyl-CoA; 2-Oxoglutarate; Glycine; Succinate; L-Lysine; Thiamin diphosphate; Butanoyl-CoA; Acetoacetate; 2-Oxoadipate; Acetoacetyl-CoA; L-Pipecolate; 5-Aminopentanoate; N6-(L-1,3-Dicarboxypropyl)-L-lysine; (S)-2,3,4,5-Tetrahydropyridine-2-carboxylate; Carnitine; Glutarate; Glutaryl-CoA; D-Lysine; Crotonoyl-CoA; L-2-Aminoadipate; 5-Aminopentanamide; (R)-2-Hydroxyglutarate; (3S)-3,6-Diaminohexanoate; (S)-3-Hydroxybutanoyl-CoA; 4-Trimethylammoniobutanal; 4-Trimethylammoniobutanoate; (3S,5S)-3,5-Diaminohexanoate; Procollagen 5-hydroxy-L-lysine; (3S)-3-Hydroxy-N6,N6,N6-trimethyl-L-lysine; Cadaverine; Protein lysine; N6-Acetyl-L-lysine; 5-Acetamidopentanoate; (S)-2-Hydroxyglutarate; 6-Amino-2-oxohexanoate; 5-Oxopentanoate; 5-Phosphooxy-L-lysine; (S)-5-Amino-3-oxohexanoic acid; N6,N6,N6-Trimethyl-L-lysine; D-Lysopine; L-2-Aminoadipate 6-semialdehyde; Delta1-Piperideine-2-carboxylate; 5-(D-Galactosyloxy)-L-lysine-procollagen; (2R,5S)-2,5-Diaminohexanoate; L-3-Aminobutyryl-CoA; Protein N6-methyl-L-lysine; Protein N6,N6-dimethyl-L-lysine; Protein N6,N6,N6-trimethyl-L-lysine; 6-Acetamido-2-oxohexanoate; 2-Amino-5-oxohexanoate; [Dihydrolipoyllysine-residue succinyltransferase] S-glutaryldihydrolipoyllysine; 5-Aminopentanal; Enzyme N6-(lipoyl)lysine; Enzyme N6-(dihydrolipoyl)lysine; L-Hydroxylysine; 4-Carboxy-1-hydroxybutyryl-ThPP

## Related pathways
* Citrate cycle (TCA cycle); Biotin metabolism
